Organism: Bos taurus
Category: Metabolic

Summary
A triglyceride (TG, triacylglycerol, TAG, or triacylglyceride) is an ester derived from glycerol and three fatty acids. Triglycerides are the main constituents of body fat in humans and other animals, as well as vegetable fat. They are also present in the blood to enable the bidirectional transference of adipose fat and blood glucose from the liver, and are a major component of human skin oils (Wikipedia). De novo biosynthesis of triglycerides is also known as the phosphatidic acid pathway, and it is mainly associated with the liver and adipose tissue. All membrane-localized enzymes are coloured dark green in the image. First, dihydroxyacetone phosphate (or glycerone phosphate) from glycolysis is used by the cytosolic enzyme glycerol-3-phosphate dehydrogenase [NAD(+)] to synthesize sn-glycerol 3-phosphate. Second, the mitochondrial outer membrane enzyme glycerol-3-phosphate acyltransferase esterifies an acyl-group to the sn-1 position of sn-glycerol 3-phosphate to form 1-acyl-sn-glycerol 3-phosphate (lysophosphatidic acid or LPA). The next three steps are localized to the endoplasmic reticulum membrane. The enzyme 1-acyl-sn-glycerol-3-phosphate acyltransferase converts LPA into phosphatidic acid (1,2-diacyl-sn-glycerol 3-phosphate) by esterifying an acyl-group to the sn-2 position of the glycerol backbone. Next, magnesium-dependent phosphatidate phosphatase catalyzes the conversion of phosphatidic acid into diacylglycerol. Last, the enzyme diacylglycerol O-acyltransferase synthesizes triacylglycerol from diacylglycerol and a fatty acyl-CoA.

Proteins
Glycerol-3-phosphate dehydrogenase [NAD(+)], cytoplasmic (GPD1, Q5EA88); Dihydroxyacetone phosphate acyltransferase (GNPAT, A4IF87); Lipin 1 (LPIN1, E1BPE8); Diacylglycerol O-acyltransferase 1 (DGAT1, Q8MK44); 1-acyl-sn-glycerol-3-phosphate acyltransferase alpha (AGPAT1, Q95JH2)

Metabolites
Coenzyme A; DG(18:1(9Z)/18:4(6Z,9Z,12Z,15Z)/0:0); Dihydroxyacetone phosphate; Glycerol 3-phosphate; Gondoyl-CoA; Hydrogen Ion; LPA(18:1(9Z)/0:0); NAD; NADH; Oleoyl-CoA; PA(18:1(9Z)/18:4(6Z,9Z,12Z,15Z)); Phosphate; Stearidonoyl-CoA; TG(18:1(9Z)/18:4(6Z,9Z,12Z,15Z)/20:1(11Z)); Water

Reactions
1. NADH + Dihydroxyacetone phosphate + Hydrogen Ion => NAD + Glycerol 3-phosphate; catalyst: Glycerol-3-phosphate dehydrogenase [NAD(+)], cytoplasmic (GPD1)
2. Oleoyl-CoA + Glycerol 3-phosphate => Coenzyme A + LPA(18:1(9Z)/0:0); catalyst: Dihydroxyacetone phosphate acyltransferase (GNPAT)
3. Transport: LPA(18:1(9Z)/0:0) [Mitochondrial Outer Membrane] => LPA(18:1(9Z)/0:0) [Endoplasmic Reticulum Membrane]
4. LPA(18:1(9Z)/0:0) + Stearidonoyl-CoA => Coenzyme A + PA(18:1(9Z)/18:4(6Z,9Z,12Z,15Z)); catalyst: 1-acyl-sn-glycerol-3-phosphate acyltransferase alpha (AGPAT1)
5. Water + PA(18:1(9Z)/18:4(6Z,9Z,12Z,15Z)) => DG(18:1(9Z)/18:4(6Z,9Z,12Z,15Z)/0:0) + Phosphate; catalyst: Lipin 1 (LPIN1)
6. DG(18:1(9Z)/18:4(6Z,9Z,12Z,15Z)/0:0) + Gondoyl-CoA => Coenzyme A + TG(18:1(9Z)/18:4(6Z,9Z,12Z,15Z)/20:1(11Z)); catalyst: Diacylglycerol O-acyltransferase 1 (DGAT1)

Linked pathways
Glycolysis via Dihydroxyacetone phosphate

Pathway: De Novo Triacylglycerol Biosynthesis TG(18:1(9Z)/18:4(6Z,9Z,12Z,15Z)/20:1(11Z)) (SMP0075211, PW076227)